Vitamin B2 metabolism in Bifidobacterium longum longum CCUG 52486
Subsystem of AGORA2 Bifidobacterium longum longum CCUG 52486, a genome-scale metabolic model of Bifidobacterium longum longum CCUG 52486, version 2.01. It holds 9 reactions and 8 genes.

1. diaminohydroxyphosphoribosylaminopyrimidine deaminase (DHPPDA), EC 3.5.4.26
   2,5-Diamino-6-hydroxy-4-(5-phosphoribosylamino)-pyrimidine + H2O + H+ → 5-Amino-6-(5-phosphoribosylamino)uracil + Ammonium  (cytosol)
   Genes: 537937.5.peg.1234

2. 5-amino-6-(5-phosphoribosylamino)uracil reductase (APRAUR), EC 1.1.1.193
   5-Amino-6-(5-phosphoribosylamino)uracil + H+ + NADPH → 5-Amino-6-(5-phosphoribitylamino)uracil + NADP+  (cytosol)
   Genes: 537937.5.1234_2_5.peg

3. diaminohydroxyphosphoribosylaminopryrimidine deaminase (25drapp) (DHPPDA2), EC 3.5.4.26
   2,5-Diamino-6-(ribosylamino)-4-(3H)-pyrimidinone 5-phosphate + H2O + H+ → 5-Amino-6-(5-phosphoribosylamino)uracil + Ammonium  (cytosol)
   Genes: 537937.5.1234_2_5.peg

4. Ferroxidase (FERO), EC 1.16.3.1
   4 Fe2+ + 4 H+ + O2 → 4 Fe3+ + 2 H2O  (cytosol)
   Genes: 537937.5.peg.604

5. GTP diphosphokinase (GTPDPK), EC 2.7.6.5
   ATP + GTP → AMP + Guanosine 3-diphosphate 5-triphosphate + H+  (cytosol)
   Genes: 537937.5.peg.1477

6. 5-Nucleotidase (dTMP) (NTD5_a), EC 3.1.3.35, 3.1.3.5, 3.1.3.89
   H2O + NMN → phosphate + N-Ribosylnicotinamide  (cytosol)
   Genes: 537937.5.peg.1964 or 537937.5.peg.1975

7. Riboflavin Kinase (RBFK), EC 2.7.1.26
   ATP + Riboflavin → ADP + FMN + H+  (cytosol)
   Genes: 537937.5.1155_17_19.peg

8. FMN Adenylyltransferase (FMNAT), EC 2.7.7.2
   ATP + FMN + H+ → FAD + Diphosphate  (cytosol)
   Genes: 537937.5.1155_17_19.peg

9. FMN reductase (FMNRx2), EC 1.5.1.29
   FMN + H+ + NADPH → Reduced FMN + NADP+  (cytosol)
   Genes: 537937.5.peg.1747

Genes: 537937.5.1234_2_5.peg, 537937.5.peg.1234, 537937.5.peg.604, 537937.5.1155_17_19.peg, 537937.5.peg.1747, 537937.5.peg.1477, 537937.5.peg.1964, 537937.5.peg.1975